One subsystem of Genome-scale model of Yarrowia lipolytica W29 (yhong075-sketch/iyali26_gem), a genome-scale metabolic model of Yarrowia lipolytica: 4 reactions.

1. lignoceric acid transport, ER membrane-ER
   lignoceric acid [endosomal membrane] <-> lignoceric acid [endoplasmic reticulum]

2. cerotic acid transport, ER membrane-ER
   cerotic acid [endosomal membrane] <-> cerotic acid [endoplasmic reticulum]

3. ergosterol transport, ER-ER membrane
   ergosterol [endoplasmic reticulum] <-> ergosterol [endosomal membrane]
   MetaNetX MNXR97950

4. phosphate transport, ER-ER membrane
   phosphate [endoplasmic reticulum] -> phosphate [endosomal membrane]
   Rhea 32823, 32824; MetaNetX MNXR146072

Subsystem: Transport, ER to ER membrane